A KEGG organism pathway
Organism: Edwardsiella piscicida C07-087 (Prokaryotes > Bacteria > Enterobacteria > Edwardsiella)
Derived from the reference map by orthology, which does not show that the pathway is active here.

Genes:
- ETAC_07775: endonuclease III [K10773; EC 3.2.2.-, 4.2.99.18]
- ETAC_13215: uracil-DNA glycosylase [K03648; EC 3.2.2.27]
- ETAC_01115: adenine DNA glycosylase [K03575; EC 3.2.2.31]
- ETAC_00205: Formamidopyrimidine-DNA glycosylase [K10563; EC 3.2.2.23, 4.2.99.18]
- ETAC_12450: endonuclease VIII [K05522; EC 3.2.2.-, 4.2.99.18]
- ETAC_00070: DNA-3-methyladenine glycosylase [K01246; EC 3.2.2.20]
- ETAC_02205: G/U mismatch-specific DNA glycosylase [K03649; EC 3.2.2.28]
- ETAC_07040: Exodeoxyribonuclease III [K01142; EC 3.1.11.2]
- ETAC_05610: Endonuclease IV [K01151; EC 3.1.21.2]
- ETAC_16830: DNA polymerase I [K02335; EC 2.7.7.7]
- ETAC_14095: ssDNA exonuclease RecJ [K07462; EC 3.1.-.-]
- ligA (ETAC_05460): NAD-dependent DNA ligase LigA [K01972; EC 6.5.1.2]

Name of this pathway: Base excision repair - Edwardsiella piscicida C07-087
KEGG pathway etc03410
Class: Genetic Information Processing > Replication and repair
